One subsystem of AGORA2 Acinetobacter baumannii ABNIH16, a genome-scale metabolic model of Acinetobacter baumannii ABNIH16, version 2.01: 7 reactions and 8 genes.

1. N-acetylglutamate synthase, EC 2.3.1.1
   Acetyl-CoA + L-glutamate -> N-acetyl-L-glutamate(2-) + CoA + H+  (cytosol)
   Genes: 1094480.3.1783_1.peg or 1094480.3.2007_19_1.peg or 1094480.3.2007_19_1.peg or 1094480.3.2116_1.peg
   MetaNetX MNXR30582

2. Acetylornithine deacetylase, reversible, EC 3.5.1.14, 3.5.1.16
   N(2)-acetyl-L-ornithine + H2O <-> Acetate + Ornithine  (cytosol)
   Genes: 1094480.3.118_10.peg or 1094480.3.1422_14.peg or 1094480.3.3439_8.peg
   MetaNetX MNXR30607

3. ornithine carbamoyltransferase, EC 2.1.3.3
   Carbamoyl phosphate + Ornithine <-> L-citrulline + H+ + phosphate  (cytosol)
   Genes: 1094480.3.1667_21.peg
   MetaNetX MNXR51003

4. Ornithine Decarboxylase, EC 4.1.1.17
   H+ + Ornithine -> CO2 + Putrescine  (cytosol)
   Rhea 22967; KEGG R00670; MetaNetX MNXR102209

5. Spermidine Synthase, EC 2.5.1.16
   S-Adenosylmethioninamine + Putrescine -> 5-Methylthioadenosine + H+ + Spermidine  (cytosol)
   KEGG R01920; MetaNetX MNXR95860

6. N-acetyl-g-glutamyl-phosphate reductase, EC 1.2.1.38
   2-acetamido-5-oxopentanoate + NADP+ + phosphate <-> N-acetyl-L-gamma-glutamyl phosphate(3-) + H+ + NADPH  (cytosol)
   Genes: 1094480.3.2228.peg
   MetaNetX MNXR571

7. L-Glutamate 5-Semialdehyde Dehydratase (Spontaneous)
   L-Glutamate 5-semialdehyde -> 1-Pyrroline-5-carboxylate + H2O + H+  (cytosol)
   Rhea 28237; KEGG R03314; MetaNetX MNXR99897

Subsystem: Urea cycle